AGORA2 Shigella sonnei 4822 66: Nucleotide salvage pathway
Organism: Shigella sonnei 4822 66
4 reactions and 4 genes.

- Adenine + 5-Phospho-alpha-D-ribose 1-diphosphate => AMP + Diphosphate in the cytosol. Adenine Phosphoribosyltransferase (EC 2.4.2.7, 2.4.2.8), encoded by BD96_RS18790. Rhea 16612; KEGG R00190; MetaNetX MNXR95482.
- Guanine + 5-Phospho-alpha-D-ribose 1-diphosphate => GMP + Diphosphate in the cytosol. Guanine Phosphoribosyltransferase (EC 2.4.2.22, 2.4.2.7, 2.4.2.8), encoded by BD96_RS20335 or BD96_RS19645. Rhea 25427; KEGG R01229; MetaNetX MNXR100409.
- Hypoxanthine + 5-Phospho-alpha-D-ribose 1-diphosphate => IMP + Diphosphate in the cytosol. Hypoxanthine Phosphoribosyltransferase (Hypoxanthine) (EC 2.4.2.8), encoded by BD96_RS20335. Rhea 17976; KEGG R01132; MetaNetX MNXR100752.
- 5-Phospho-alpha-D-ribose 1-diphosphate + uracil => Diphosphate + UMP in the cytosol. uracil phosphoribosyltransferase (EC 2.4.2.9), encoded by unknown gene and BD96_RS09665. KEGG R00966; MetaNetX MNXR105142.